# Sulfur cycle - Candidatus Pelagibacter sp. IMCC9063
KEGG pathway pel01320
Organism: Candidatus Pelagibacter sp. IMCC9063 (Prokaryotes > Bacteria > Alphaproteobacteria > Pelagibacter)
The steps and any description are KEGG's general ones. This genome's genes are matched to them by orthology.
Class: Pathway map

[Reactions]
- Hydrogen sulfide => L-Cysteine. O-Acetyl-L-serine + Hydrogen sulfide <=> L-Cysteine + Acetate (R00897, EC 2.5.1.47). Catalysed by cysteine synthase: SAR11G3_01081.
